A KEGG organism pathway
Organism: Ammodytes marinus (lesser sand-eel)
Derived from the reference map by orthology, which does not show that the pathway is active here.
Only part of this genome's gene assignments is listed here. (part 1 of 5)

Reaction sequence 1
Step 1: Acetyl-[acyl-carrier protein] + Malonyl-[acyl-carrier protein] <=> Acetoacetyl-[acp]. Acetyl-[acyl-carrier protein] + Malonyl-[acyl-carrier protein] <=> Acetoacetyl-[acp] + CO2 + Acyl-carrier protein (R04355, EC 2.3.1.179, 2.3.1.85). Catalysed by fatty acid synthase, animal type: fasn (307266932); 3-oxoacyl-[acyl-carrier-protein] synthase II: oxsm (307264498).
Step 2: Acetoacetyl-[acp] <=> (3R)-3-Hydroxybutanoyl-[acyl-carrier protein]. (3R)-3-Hydroxybutanoyl-[acyl-carrier protein] + NADP+ <=> Acetoacetyl-[acp] + NADPH + H+ (R04533, EC 2.3.1.85). Catalysed by fatty acid synthase, animal type: fasn.
Step 3: (3R)-3-Hydroxybutanoyl-[acyl-carrier protein] <=> But-2-enoyl-[acyl-carrier protein]. (3R)-3-Hydroxybutanoyl-[acyl-carrier protein] <=> But-2-enoyl-[acyl-carrier protein] + H2O (R04428, EC 2.3.1.85). Catalysed by fatty acid synthase, animal type: fasn.
Step 4: But-2-enoyl-[acyl-carrier protein] <=> Butyryl-[acp]. Butyryl-[acp] + NADP+ <=> But-2-enoyl-[acyl-carrier protein] + NADPH + H+ (R04430, EC 2.3.1.85, 1.3.1.-). Catalysed by fatty acid synthase, animal type: fasn; mitochondrial enoyl-[acyl-carrier protein] reductase / trans-2-enoyl-CoA reductase: mecr (307259066).
Step 5: Butyryl-[acp] + Malonyl-[acyl-carrier protein] <=> 3-Oxohexanoyl-[acp]. Butyryl-[acp] + Malonyl-[acyl-carrier protein] <=> 3-Oxohexanoyl-[acp] + CO2 + Acyl-carrier protein (R04952, EC 2.3.1.179, 2.3.1.85). Catalysed by fatty acid synthase, animal type: fasn; 3-oxoacyl-[acyl-carrier-protein] synthase II: oxsm.
Step 6: 3-Oxohexanoyl-[acp] <=> (3R)-3-Hydroxyhexanoyl-[acyl-carrier protein]. (3R)-3-Hydroxyhexanoyl-[acyl-carrier protein] + NADP+ <=> 3-Oxohexanoyl-[acp] + NADPH + H+ (R04953, EC 2.3.1.85). Catalysed by fatty acid synthase, animal type: fasn.
Step 7: (3R)-3-Hydroxyhexanoyl-[acyl-carrier protein] <=> trans-Hex-2-enoyl-[acp]. (3R)-3-Hydroxyhexanoyl-[acyl-carrier protein] <=> trans-Hex-2-enoyl-[acp] + H2O (R04954, EC 2.3.1.85). Catalysed by fatty acid synthase, animal type: fasn.
Step 8: trans-Hex-2-enoyl-[acp] <=> Hexanoyl-[acp]. Hexanoyl-[acp] + NADP+ <=> trans-Hex-2-enoyl-[acp] + NADPH + H+ (R04956, EC 2.3.1.85, 1.3.1.-). Catalysed by fatty acid synthase, animal type: fasn; mitochondrial enoyl-[acyl-carrier protein] reductase / trans-2-enoyl-CoA reductase: mecr.
Step 9: Hexanoyl-[acp] + Malonyl-[acyl-carrier protein] <=> 3-Oxooctanoyl-[acp]. Hexanoyl-[acp] + Malonyl-[acyl-carrier protein] <=> 3-Oxooctanoyl-[acp] + CO2 + Acyl-carrier protein (R04957, EC 2.3.1.179, 2.3.1.85). Catalysed by fatty acid synthase, animal type: fasn; 3-oxoacyl-[acyl-carrier-protein] synthase II: oxsm.
Step 10: 3-Oxooctanoyl-[acp] <=> (3R)-3-Hydroxyoctanoyl-[acyl-carrier protein]. (3R)-3-Hydroxyoctanoyl-[acyl-carrier protein] + NADP+ <=> 3-Oxooctanoyl-[acp] + NADPH + H+ (R04536, EC 2.3.1.85). Catalysed by fatty acid synthase, animal type: fasn.
Step 11: (3R)-3-Hydroxyoctanoyl-[acyl-carrier protein] <=> trans-Oct-2-enoyl-[acp]. (3R)-3-Hydroxyoctanoyl-[acyl-carrier protein] <=> trans-Oct-2-enoyl-[acp] + H2O (R04537, EC 2.3.1.85). Catalysed by fatty acid synthase, animal type: fasn.
Step 12: trans-Oct-2-enoyl-[acp] <=> Octanoyl-[acp]. Octanoyl-[acp] + NADP+ <=> trans-Oct-2-enoyl-[acp] + NADPH + H+ (R04959, EC 2.3.1.85, 1.3.1.-). Catalysed by fatty acid synthase, animal type: fasn; mitochondrial enoyl-[acyl-carrier protein] reductase / trans-2-enoyl-CoA reductase: mecr.
Step 13: Octanoyl-[acp] + Malonyl-[acyl-carrier protein] <=> 3-Oxodecanoyl-[acp]. Octanoyl-[acp] + Malonyl-[acyl-carrier protein] <=> 3-Oxodecanoyl-[acp] + CO2 + Acyl-carrier protein (R04960, EC 2.3.1.179, 2.3.1.85). Catalysed by fatty acid synthase, animal type: fasn; 3-oxoacyl-[acyl-carrier-protein] synthase II: oxsm.
Step 14: 3-Oxodecanoyl-[acp] <=> (3R)-3-Hydroxydecanoyl-[acyl-carrier protein]. (3R)-3-Hydroxydecanoyl-[acyl-carrier protein] + NADP+ <=> 3-Oxodecanoyl-[acp] + NADPH (R04534, EC 2.3.1.85). Catalysed by fatty acid synthase, animal type: fasn.
Step 15: (3R)-3-Hydroxydecanoyl-[acyl-carrier protein] <=> trans-Dec-2-enoyl-[acp]. (3R)-3-Hydroxydecanoyl-[acyl-carrier protein] <=> trans-Dec-2-enoyl-[acp] + H2O (R04535, EC 2.3.1.85). Catalysed by fatty acid synthase, animal type: fasn.
Step 16: trans-Dec-2-enoyl-[acp] <=> Decanoyl-[acp]. Decanoyl-[acp] + NADP+ <=> trans-Dec-2-enoyl-[acp] + NADPH + H+ (R04962, EC 2.3.1.85, 1.3.1.-). Catalysed by fatty acid synthase, animal type: fasn; mitochondrial enoyl-[acyl-carrier protein] reductase / trans-2-enoyl-CoA reductase: mecr.
Step 17: Decanoyl-[acp] + Malonyl-[acyl-carrier protein] <=> 3-Oxododecanoyl-[acp]. Decanoyl-[acp] + Malonyl-[acyl-carrier protein] <=> 3-Oxododecanoyl-[acp] + CO2 + Acyl-carrier protein (R04963, EC 2.3.1.179, 2.3.1.85). Catalysed by fatty acid synthase, animal type: fasn; 3-oxoacyl-[acyl-carrier-protein] synthase II: oxsm.
Step 18: 3-Oxododecanoyl-[acp] <=> (3R)-3-Hydroxydodecanoyl-[acyl-carrier protein]. (3R)-3-Hydroxydodecanoyl-[acyl-carrier protein] + NADP+ <=> 3-Oxododecanoyl-[acp] + NADPH + H+ (R04964, EC 2.3.1.85). Catalysed by fatty acid synthase, animal type: fasn.
Step 19: (3R)-3-Hydroxydodecanoyl-[acyl-carrier protein] <=> trans-Dodec-2-enoyl-[acp]. (3R)-3-Hydroxydodecanoyl-[acyl-carrier protein] <=> trans-Dodec-2-enoyl-[acp] + H2O (R04965, EC 2.3.1.85). Catalysed by fatty acid synthase, animal type: fasn.
Step 20: trans-Dodec-2-enoyl-[acp] <=> Dodecanoyl-[acyl-carrier protein]. Dodecanoyl-[acyl-carrier protein] + NADP+ <=> trans-Dodec-2-enoyl-[acp] + NADPH + H+ (R04725, EC 2.3.1.85, 1.3.1.-). Catalysed by fatty acid synthase, animal type: fasn; mitochondrial enoyl-[acyl-carrier protein] reductase / trans-2-enoyl-CoA reductase: mecr.
Step 21: Dodecanoyl-[acyl-carrier protein] + Malonyl-[acyl-carrier protein] <=> 3-Oxotetradecanoyl-[acp]. Dodecanoyl-[acyl-carrier protein] + Malonyl-[acyl-carrier protein] <=> 3-Oxotetradecanoyl-[acp] + CO2 + Acyl-carrier protein (R04726, EC 2.3.1.179, 2.3.1.85). Catalysed by fatty acid synthase, animal type: fasn; 3-oxoacyl-[acyl-carrier-protein] synthase II: oxsm.
Step 22: 3-Oxotetradecanoyl-[acp] <=> (3R)-3-Hydroxytetradecanoyl-[acyl-carrier protein]. (3R)-3-Hydroxytetradecanoyl-[acyl-carrier protein] + NADP+ <=> 3-Oxotetradecanoyl-[acp] + NADPH + H+ (R04566, EC 2.3.1.85). Catalysed by fatty acid synthase, animal type: fasn.
Step 23: (3R)-3-Hydroxytetradecanoyl-[acyl-carrier protein] <=> trans-Tetradec-2-enoyl-[acp]. (3R)-3-Hydroxytetradecanoyl-[acyl-carrier protein] <=> trans-Tetradec-2-enoyl-[acp] + H2O (R04568, EC 2.3.1.85). Catalysed by fatty acid synthase, animal type: fasn.
Step 24: trans-Tetradec-2-enoyl-[acp] <=> Tetradecanoyl-[acp]. Tetradecanoyl-[acp] + NADP+ <=> trans-Tetradec-2-enoyl-[acp] + NADPH + H+ (R04967, EC 2.3.1.85, 1.3.1.-). Catalysed by fatty acid synthase, animal type: fasn; mitochondrial enoyl-[acyl-carrier protein] reductase / trans-2-enoyl-CoA reductase: mecr.
Step 25: Tetradecanoyl-[acp] + Malonyl-[acyl-carrier protein] <=> 3-Oxohexadecanoyl-[acp]. Tetradecanoyl-[acp] + Malonyl-[acyl-carrier protein] <=> 3-Oxohexadecanoyl-[acp] + CO2 + Acyl-carrier protein (R04968, EC 2.3.1.179, 2.3.1.85). Catalysed by fatty acid synthase, animal type: fasn; 3-oxoacyl-[acyl-carrier-protein] synthase II: oxsm.
Step 26: 3-Oxohexadecanoyl-[acp] <=> (3R)-3-Hydroxypalmitoyl-[acyl-carrier protein]. (3R)-3-Hydroxypalmitoyl-[acyl-carrier protein] + NADP+ <=> 3-Oxohexadecanoyl-[acp] + NADPH + H+ (R04543, EC 2.3.1.85). Catalysed by fatty acid synthase, animal type: fasn.
Step 27: (3R)-3-Hydroxypalmitoyl-[acyl-carrier protein] <=> trans-Hexadec-2-enoyl-[acp]. (3R)-3-Hydroxypalmitoyl-[acyl-carrier protein] <=> trans-Hexadec-2-enoyl-[acp] + H2O (R04544, EC 2.3.1.85). Catalysed by fatty acid synthase, animal type: fasn.
Step 28: trans-Hexadec-2-enoyl-[acp] <=> Hexadecanoyl-[acp]. Hexadecanoyl-[acp] + NADP+ <=> trans-Hexadec-2-enoyl-[acp] + NADPH + H+ (R04970, EC 2.3.1.85, 1.3.1.-). Catalysed by fatty acid synthase, animal type: fasn; mitochondrial enoyl-[acyl-carrier protein] reductase / trans-2-enoyl-CoA reductase: mecr.

Reaction sequence 2
Step 1: Palmitoyl-CoA <=> trans-Hexadec-2-enoyl-CoA. Palmitoyl-CoA + FAD <=> trans-Hexadec-2-enoyl-CoA + FADH2 (R01279, EC 1.3.3.6, 1.3.8.7). Catalysed by acyl-CoA oxidase: acox1 (307251956), acox3 (307268964); acyl-CoA dehydrogenase: acadm (307255818).
Step 2: trans-Hexadec-2-enoyl-CoA <=> (S)-3-Hydroxyhexadecanoyl-CoA. (S)-3-Hydroxyhexadecanoyl-CoA <=> trans-Hexadec-2-enoyl-CoA + H2O (R04738, EC 4.2.1.17). Catalysed by enoyl-CoA hydratase: echs1 (307258032); enoyl-CoA hydratase / 3-hydroxyacyl-CoA dehydrogenase / 3,2-trans-enoyl-CoA isomerase: ehhadh (307258483); enoyl-CoA hydratase / long-chain 3-hydroxyacyl-CoA dehydrogenase: hadhab (307262255).
Step 3: (S)-3-Hydroxyhexadecanoyl-CoA <=> 3-Oxopalmitoyl-CoA. (S)-3-Hydroxyhexadecanoyl-CoA + NAD+ <=> 3-Oxopalmitoyl-CoA + NADH + H+ (R04737, EC 1.1.1.211, 1.1.1.35). Catalysed by enoyl-CoA hydratase / 3-hydroxyacyl-CoA dehydrogenase / 3,2-trans-enoyl-CoA isomerase: ehhadh; enoyl-CoA hydratase / long-chain 3-hydroxyacyl-CoA dehydrogenase: hadhab.
Step 4: 3-Oxopalmitoyl-CoA <=> Tetradecanoyl-CoA + Acetyl-CoA. Tetradecanoyl-CoA + Acetyl-CoA <=> CoA + 3-Oxopalmitoyl-CoA (R03991, EC 2.3.1.16). Catalysed by acetyl-CoA acyltransferase 2: acaa2 (307264892).
Step 5: Tetradecanoyl-CoA <=> trans-Tetradec-2-enoyl-CoA. Tetradecanoyl-CoA + FAD <=> trans-Tetradec-2-enoyl-CoA + FADH2 (R03990, EC 1.3.3.6, 1.3.8.7). Catalysed by acyl-CoA oxidase: acox1, acox3; acyl-CoA dehydrogenase: acadm.
Step 6: trans-Tetradec-2-enoyl-CoA <=> (S)-3-Hydroxytetradecanoyl-CoA. (S)-3-Hydroxytetradecanoyl-CoA <=> trans-Tetradec-2-enoyl-CoA + H2O (R04740, EC 4.2.1.17). Catalysed by enoyl-CoA hydratase: echs1; enoyl-CoA hydratase / 3-hydroxyacyl-CoA dehydrogenase / 3,2-trans-enoyl-CoA isomerase: ehhadh; enoyl-CoA hydratase / long-chain 3-hydroxyacyl-CoA dehydrogenase: hadhab.
Step 7: (S)-3-Hydroxytetradecanoyl-CoA <=> 3-Oxotetradecanoyl-CoA. (S)-3-Hydroxytetradecanoyl-CoA + NAD+ <=> 3-Oxotetradecanoyl-CoA + NADH (R04739, EC 1.1.1.211, 1.1.1.35). Catalysed by enoyl-CoA hydratase / 3-hydroxyacyl-CoA dehydrogenase / 3,2-trans-enoyl-CoA isomerase: ehhadh; enoyl-CoA hydratase / long-chain 3-hydroxyacyl-CoA dehydrogenase: hadhab.
Step 8: 3-Oxotetradecanoyl-CoA <=> Lauroyl-CoA + Acetyl-CoA. Lauroyl-CoA + Acetyl-CoA <=> CoA + 3-Oxotetradecanoyl-CoA (R03858, EC 2.3.1.16). Catalysed by acetyl-CoA acyltransferase 2: acaa2.
Step 9: Lauroyl-CoA <=> 2-trans-Dodecenoyl-CoA. Lauroyl-CoA + FAD <=> 2-trans-Dodecenoyl-CoA + FADH2 (R03857, EC 1.3.3.6, 1.3.8.7). Catalysed by acyl-CoA oxidase: acox1, acox3; acyl-CoA dehydrogenase: acadm.
Step 10: 2-trans-Dodecenoyl-CoA <=> (S)-3-Hydroxydodecanoyl-CoA. (S)-3-Hydroxydodecanoyl-CoA <=> 2-trans-Dodecenoyl-CoA + H2O (R04170, EC 4.2.1.17). Catalysed by enoyl-CoA hydratase: echs1; enoyl-CoA hydratase / 3-hydroxyacyl-CoA dehydrogenase / 3,2-trans-enoyl-CoA isomerase: ehhadh; enoyl-CoA hydratase / long-chain 3-hydroxyacyl-CoA dehydrogenase: hadhab.
Step 11: (S)-3-Hydroxydodecanoyl-CoA <=> 3-Oxododecanoyl-CoA. (S)-3-Hydroxydodecanoyl-CoA + NAD+ <=> 3-Oxododecanoyl-CoA + NADH + H+ (R04741, EC 1.1.1.211, 1.1.1.35). Catalysed by enoyl-CoA hydratase / 3-hydroxyacyl-CoA dehydrogenase / 3,2-trans-enoyl-CoA isomerase: ehhadh; enoyl-CoA hydratase / long-chain 3-hydroxyacyl-CoA dehydrogenase: hadhab.
Step 12: 3-Oxododecanoyl-CoA <=> Decanoyl-CoA + Acetyl-CoA. Decanoyl-CoA + Acetyl-CoA <=> CoA + 3-Oxododecanoyl-CoA (R04742, EC 2.3.1.16). Catalysed by acetyl-CoA acyltransferase 2: acaa2.
Step 13: Decanoyl-CoA <=> trans-Dec-2-enoyl-CoA. Decanoyl-CoA + FAD <=> trans-Dec-2-enoyl-CoA + FADH2 (R04754, EC 1.3.3.6, 1.3.8.7). Catalysed by acyl-CoA oxidase: acox1, acox3; acyl-CoA dehydrogenase: acadm.
Step 14: trans-Dec-2-enoyl-CoA <=> (S)-Hydroxydecanoyl-CoA. (S)-Hydroxydecanoyl-CoA <=> trans-Dec-2-enoyl-CoA + H2O (R04744, EC 4.2.1.17). Catalysed by enoyl-CoA hydratase: echs1; enoyl-CoA hydratase / 3-hydroxyacyl-CoA dehydrogenase / 3,2-trans-enoyl-CoA isomerase: ehhadh; enoyl-CoA hydratase / long-chain 3-hydroxyacyl-CoA dehydrogenase: hadhab.
Step 15: (S)-Hydroxydecanoyl-CoA <=> 3-Oxodecanoyl-CoA. (S)-Hydroxydecanoyl-CoA + NAD+ <=> 3-Oxodecanoyl-CoA + NADH + H+ (R04743, EC 1.1.1.211, 1.1.1.35). Catalysed by enoyl-CoA hydratase / 3-hydroxyacyl-CoA dehydrogenase / 3,2-trans-enoyl-CoA isomerase: ehhadh; enoyl-CoA hydratase / long-chain 3-hydroxyacyl-CoA dehydrogenase: hadhab.
Step 16: 3-Oxodecanoyl-CoA <=> Octanoyl-CoA + Acetyl-CoA. Octanoyl-CoA + Acetyl-CoA <=> CoA + 3-Oxodecanoyl-CoA (R03778, EC 2.3.1.16). Catalysed by acetyl-CoA acyltransferase 2: acaa2.
Step 17: Octanoyl-CoA <=> trans-Oct-2-enoyl-CoA. Octanoyl-CoA + FAD <=> trans-Oct-2-enoyl-CoA + FADH2 (R03777, EC 1.3.3.6, 1.3.8.7). Catalysed by acyl-CoA oxidase: acox1, acox3; acyl-CoA dehydrogenase: acadm.
Step 18: trans-Oct-2-enoyl-CoA <=> (S)-3-Hydroxyoctanoyl-CoA. (S)-3-Hydroxyoctanoyl-CoA <=> trans-Oct-2-enoyl-CoA + H2O (R04746, EC 4.2.1.17). Catalysed by enoyl-CoA hydratase: echs1; enoyl-CoA hydratase / 3-hydroxyacyl-CoA dehydrogenase / 3,2-trans-enoyl-CoA isomerase: ehhadh; enoyl-CoA hydratase / long-chain 3-hydroxyacyl-CoA dehydrogenase: hadhab.
Step 19: (S)-3-Hydroxyoctanoyl-CoA <=> 3-Oxooctanoyl-CoA. (S)-3-Hydroxyoctanoyl-CoA + NAD+ <=> 3-Oxooctanoyl-CoA + NADH + H+ (R04745, EC 1.1.1.211, 1.1.1.35). Catalysed by enoyl-CoA hydratase / 3-hydroxyacyl-CoA dehydrogenase / 3,2-trans-enoyl-CoA isomerase: ehhadh; enoyl-CoA hydratase / long-chain 3-hydroxyacyl-CoA dehydrogenase: hadhab.
Step 20: 3-Oxooctanoyl-CoA <=> Hexanoyl-CoA + Acetyl-CoA. Hexanoyl-CoA + Acetyl-CoA <=> CoA + 3-Oxooctanoyl-CoA (R04747, EC 2.3.1.16). Catalysed by acetyl-CoA acyltransferase 2: acaa2.
Step 21: Hexanoyl-CoA <=> trans-Hex-2-enoyl-CoA. Hexanoyl-CoA + FAD <=> trans-Hex-2-enoyl-CoA + FADH2 (R04751, EC 1.3.3.6, 1.3.8.7). Catalysed by acyl-CoA oxidase: acox1, acox3; acyl-CoA dehydrogenase: acadm.
Step 22: trans-Hex-2-enoyl-CoA <=> (S)-Hydroxyhexanoyl-CoA. (S)-Hydroxyhexanoyl-CoA <=> trans-Hex-2-enoyl-CoA + H2O (R04749, EC 4.2.1.17). Catalysed by enoyl-CoA hydratase: echs1; enoyl-CoA hydratase / 3-hydroxyacyl-CoA dehydrogenase / 3,2-trans-enoyl-CoA isomerase: ehhadh; enoyl-CoA hydratase / long-chain 3-hydroxyacyl-CoA dehydrogenase: hadhab.
Step 23: (S)-Hydroxyhexanoyl-CoA <=> 3-Oxohexanoyl-CoA. (S)-Hydroxyhexanoyl-CoA + NAD+ <=> 3-Oxohexanoyl-CoA + NADH + H+ (R04748, EC 1.1.1.211, 1.1.1.35). Catalysed by enoyl-CoA hydratase / 3-hydroxyacyl-CoA dehydrogenase / 3,2-trans-enoyl-CoA isomerase: ehhadh; enoyl-CoA hydratase / long-chain 3-hydroxyacyl-CoA dehydrogenase: hadhab.
Step 24: 3-Oxohexanoyl-CoA <=> Butanoyl-CoA + Acetyl-CoA. Acetyl-CoA + Butanoyl-CoA <=> CoA + 3-Oxohexanoyl-CoA (R01177, EC 2.3.1.16). Catalysed by acetyl-CoA acyltransferase 2: acaa2.
Step 25: Butanoyl-CoA <=> Crotonoyl-CoA. Butanoyl-CoA + FAD <=> FADH2 + Crotonoyl-CoA (R01175, EC 1.3.3.6, 1.3.8.7). Catalysed by acyl-CoA oxidase: acox1, acox3; acyl-CoA dehydrogenase: acadm.
Step 26: Crotonoyl-CoA <=> (S)-3-Hydroxybutanoyl-CoA. (S)-3-Hydroxybutanoyl-CoA <=> Crotonoyl-CoA + H2O (R03026, EC 4.2.1.17). Catalysed by enoyl-CoA hydratase: echs1; enoyl-CoA hydratase / 3-hydroxyacyl-CoA dehydrogenase / 3,2-trans-enoyl-CoA isomerase: ehhadh; enoyl-CoA hydratase / long-chain 3-hydroxyacyl-CoA dehydrogenase: hadhab.
Step 27: (S)-3-Hydroxybutanoyl-CoA <=> Acetoacetyl-CoA. (S)-3-Hydroxybutanoyl-CoA + NAD+ <=> Acetoacetyl-CoA + NADH + H+ (R01975, EC 1.1.1.35). Catalysed by enoyl-CoA hydratase / 3-hydroxyacyl-CoA dehydrogenase / 3,2-trans-enoyl-CoA isomerase: ehhadh.
Step 28: Acetoacetyl-CoA <=> Acetyl-CoA. 2 Acetyl-CoA <=> CoA + Acetoacetyl-CoA (R00238, EC 2.3.1.16). Catalysed by acetyl-CoA acyltransferase 2: acaa2.

Reaction sequence 3
Step 1: Acyl-CoA + Acetyl-CoA => 3-Oxoacyl-CoA. Acyl-CoA + Acetyl-CoA <=> CoA + 3-Oxoacyl-CoA (R00391, EC 2.3.1.16). Catalysed by acetyl-CoA acyltransferase 2: acaa2.
Step 2: 3-Oxoacyl-CoA => (3S)-3-Hydroxyacyl-CoA. (3S)-3-Hydroxyacyl-CoA + NAD+ <=> 3-Oxoacyl-CoA + NADH + H+ (R01778, EC 1.1.1.211). Catalysed by enoyl-CoA hydratase / long-chain 3-hydroxyacyl-CoA dehydrogenase: hadhab.
Step 3: (3S)-3-Hydroxyacyl-CoA => trans-2,3-Dehydroacyl-CoA. (3S)-3-Hydroxyacyl-CoA <=> trans-2,3-Dehydroacyl-CoA + H2O (R02685, EC 4.2.1.17). Catalysed by enoyl-CoA hydratase: echs1; enoyl-CoA hydratase / long-chain 3-hydroxyacyl-CoA dehydrogenase: hadhab.
Step 4: trans-2,3-Dehydroacyl-CoA => Acyl-CoA. Acyl-CoA + NADP+ <=> trans-2,3-Dehydroacyl-CoA + NADPH + H+ (R07162, EC 1.3.1.38). Catalysed by mitochondrial enoyl-[acyl-carrier protein] reductase / trans-2-enoyl-CoA reductase: mecr.
Step 5: From the substrate of step 1: Butanoyl-CoA + Acetyl-CoA <=> 3-Oxohexanoyl-CoA. Reaction R01177 (acaa2), as in step 24 of reaction sequence 2.
Step 6: 3-Oxohexanoyl-CoA <=> (S)-Hydroxyhexanoyl-CoA. Reaction R04748 (ehhadh, hadhab), as in step 23 of reaction sequence 2.
Step 7: (S)-Hydroxyhexanoyl-CoA <=> trans-Hex-2-enoyl-CoA. Reaction R04749 (echs1, ehhadh, hadhab), as in step 22 of reaction sequence 2.
Step 8: trans-Hex-2-enoyl-CoA <=> Hexanoyl-CoA. trans-Hex-2-enoyl-CoA + NADPH + H+ <=> Hexanoyl-CoA + NADP+ (R06985, EC 1.3.1.38). Catalysed by mitochondrial enoyl-[acyl-carrier protein] reductase / trans-2-enoyl-CoA reductase: mecr.
Step 9: Hexanoyl-CoA + Acetyl-CoA <=> 3-Oxooctanoyl-CoA. Reaction R04747 (acaa2), as in step 20 of reaction sequence 2.
Step 10: 3-Oxooctanoyl-CoA <=> (S)-3-Hydroxyoctanoyl-CoA. Reaction R04745 (ehhadh, hadhab), as in step 19 of reaction sequence 2.
Step 11: (S)-3-Hydroxyoctanoyl-CoA <=> trans-Oct-2-enoyl-CoA. Reaction R04746 (echs1, ehhadh, hadhab), as in step 18 of reaction sequence 2.
Step 12: trans-Oct-2-enoyl-CoA <=> Octanoyl-CoA. Octanoyl-CoA + NADP+ <=> trans-Oct-2-enoyl-CoA + NADPH + H+ (R03776, EC 1.3.1.38). Catalysed by mitochondrial enoyl-[acyl-carrier protein] reductase / trans-2-enoyl-CoA reductase: mecr.
Step 13: Octanoyl-CoA + Acetyl-CoA <=> 3-Oxodecanoyl-CoA. Reaction R03778 (acaa2), as in step 16 of reaction sequence 2.
Step 14: 3-Oxodecanoyl-CoA <=> (S)-Hydroxydecanoyl-CoA. Reaction R04743 (ehhadh, hadhab), as in step 15 of reaction sequence 2.
Step 15: (S)-Hydroxydecanoyl-CoA <=> trans-Dec-2-enoyl-CoA. Reaction R04744 (echs1, ehhadh, hadhab), as in step 14 of reaction sequence 2.
Step 16: trans-Dec-2-enoyl-CoA <=> Decanoyl-CoA. Decanoyl-CoA + NADP+ <=> trans-Dec-2-enoyl-CoA + NADPH + H+ (R04753, EC 1.3.1.38). Catalysed by mitochondrial enoyl-[acyl-carrier protein] reductase / trans-2-enoyl-CoA reductase: mecr.
Step 17: Decanoyl-CoA + Acetyl-CoA <=> 3-Oxododecanoyl-CoA. Reaction R04742 (acaa2), as in step 12 of reaction sequence 2.
Step 18: 3-Oxododecanoyl-CoA <=> (S)-3-Hydroxydodecanoyl-CoA. Reaction R04741 (ehhadh, hadhab), as in step 11 of reaction sequence 2.
Step 19: (S)-3-Hydroxydodecanoyl-CoA <=> 2-trans-Dodecenoyl-CoA. Reaction R04170 (echs1, ehhadh, hadhab), as in step 10 of reaction sequence 2.
Step 20: 2-trans-Dodecenoyl-CoA <=> Lauroyl-CoA. Lauroyl-CoA + NADP+ <=> 2-trans-Dodecenoyl-CoA + NADPH + H+ (R03856, EC 1.3.1.38). Catalysed by mitochondrial enoyl-[acyl-carrier protein] reductase / trans-2-enoyl-CoA reductase: mecr.
Step 21: Lauroyl-CoA + Acetyl-CoA <=> 3-Oxotetradecanoyl-CoA. Reaction R03858 (acaa2), as in step 8 of reaction sequence 2.
Step 22: 3-Oxotetradecanoyl-CoA <=> (S)-3-Hydroxytetradecanoyl-CoA. Reaction R04739 (ehhadh, hadhab), as in step 7 of reaction sequence 2.
Step 23: (S)-3-Hydroxytetradecanoyl-CoA <=> trans-Tetradec-2-enoyl-CoA. Reaction R04740 (echs1, ehhadh, hadhab), as in step 6 of reaction sequence 2.
Step 24: trans-Tetradec-2-enoyl-CoA <=> Tetradecanoyl-CoA. Tetradecanoyl-CoA + NADP+ <=> trans-Tetradec-2-enoyl-CoA + NADPH + H+ (R03989, EC 1.3.1.38). Catalysed by mitochondrial enoyl-[acyl-carrier protein] reductase / trans-2-enoyl-CoA reductase: mecr.
Step 25: Tetradecanoyl-CoA + Acetyl-CoA <=> 3-Oxopalmitoyl-CoA. Reaction R03991 (acaa2), as in step 4 of reaction sequence 2.
Step 26: 3-Oxopalmitoyl-CoA <=> (S)-3-Hydroxyhexadecanoyl-CoA. Reaction R04737 (ehhadh, hadhab), as in step 3 of reaction sequence 2.
Step 27: (S)-3-Hydroxyhexadecanoyl-CoA <=> trans-Hexadec-2-enoyl-CoA. Reaction R04738 (echs1, ehhadh, hadhab), as in step 2 of reaction sequence 2.
Step 28: trans-Hexadec-2-enoyl-CoA <=> Palmitoyl-CoA. Palmitoyl-CoA + NADP+ <=> trans-Hexadec-2-enoyl-CoA + NADPH + H+ (R01278, EC 1.3.1.38). Catalysed by mitochondrial enoyl-[acyl-carrier protein] reductase / trans-2-enoyl-CoA reductase: mecr.

Reaction sequence 4
Step 1: L-Arginine <=> Guanidinoacetate. L-Arginine + Glycine <=> L-Ornithine + Guanidinoacetate (R00565, EC 2.1.4.1). Catalysed by glycine amidinotransferase: gatm (307260793).
Step 2: Guanidinoacetate <=> Creatine. S-Adenosyl-L-methionine + Guanidinoacetate <=> S-Adenosyl-L-homocysteine + Creatine (R01883, EC 2.1.1.2). Catalysed by guanidinoacetate N-methyltransferase: gamt (307254744).
Step 3: Creatine <=> Phosphocreatine. ATP + Creatine <=> ADP + Phosphocreatine (R01881, EC 2.7.3.2). Catalysed by creatine kinase: LOC307250743 (307250743), ckba (307261787), LOC307262561 (307262561), ckmt2a (307265275), LOC307271093 (307271093).
Step 4: Phosphocreatine <=> Creatinine. Phosphocreatine <=> Creatinine + Orthophosphate (R07420). Non-enzymatic.

Reaction sequence 5
Step 1: Triacylglycerol <=> 1,2-Diacyl-sn-glycerol. Triacylglycerol + H2O <=> 1,2-Diacyl-sn-glycerol + Fatty acid (R02250, EC 3.1.1.3). Catalysed by endothelial lipase: lipg (307266326).
Step 2: 1,2-Diacyl-sn-glycerol <=> 1-Acylglycerol. 1,2-Diacyl-sn-glycerol + H2O <=> 1-Acylglycerol + Fatty acid (R02687, EC 3.1.1.3). Catalysed by endothelial lipase: lipg.
Step 3: 1-Acylglycerol <=> Glycerol. 1-Acylglycerol + H2O <=> Glycerol + Fatty acid (R01351, EC 3.1.1.23). Catalysed by abhydrolase domain-containing protein 16A: abhd16a (307259980).

Reaction sequence 6 (genes listed for only part of it)
Step 1: (Gal)2 (GlcA)1 (Xyl)1 (Ser)1 <=> (Gal)2 (GalNAc)1 (GlcA)1 (Xyl)1 (Ser)1. Reaction R05929.
Step 2: (Gal)2 (GalNAc)1 (GlcA)1 (Xyl)1 (Ser)1 <=> (Gal)2 (GalNAc)1 (GlcA)2 (Xyl)1 (Ser)1. UDP-D-glucuronate + G00158 <=> UDP + G00159 (R05931, EC 2.4.1.226). Catalysed by chondroitin polymerizing factor: chpfa (307258945).
Step 3: (Gal)2 (GalNAc)1 (GlcA)2 (Xyl)1 (Ser)1 <=> (Gal)2 (GalNAc)2 (GlcA)2 (Xyl)1 (Ser)1. UDP-N-acetyl-D-galactosamine + G00159 <=> UDP + G00160 (R05932, EC 2.4.1.175). Catalysed by chondroitin polymerizing factor: chpfa.

Reaction sequence 7 (genes listed for only part of it)
Step 1: alpha-D-Glucose <=> alpha-D-Glucose 6-phosphate. ATP + alpha-D-Glucose <=> ADP + alpha-D-Glucose 6-phosphate (R01786, EC 2.7.1.1). Catalysed by hexokinase: LOC307250133 (307250133), LOC307250141 (307250141), LOC307251367 (307251367), LOC307261129 (307261129), hk2 (307263929).
Step 2: alpha-D-Glucose 6-phosphate <=> D-Glucose 1-phosphate. D-Glucose 1-phosphate <=> alpha-D-Glucose 6-phosphate (R00959, EC 5.4.2.2). Catalysed by phosphoglucomutase: pgm1 (307254765), LOC307255202 (307255202).
Step 3: D-Glucose 1-phosphate <=> UDP-glucose. Reaction R00289.

Reaction sequence 8 (genes listed for only part of it)
Step 1: Ethanolamine <=> Ethanolamine phosphate. ATP + Ethanolamine <=> ADP + Ethanolamine phosphate (R01468, EC 2.7.1.82). Catalysed by choline/ethanolamine kinase: chka (307250826).
Step 2: Ethanolamine phosphate <=> CDP-ethanolamine. CTP + Ethanolamine phosphate <=> Diphosphate + CDP-ethanolamine (R02038, EC 2.7.7.14). Catalysed by ethanolamine-phosphate cytidylyltransferase: pcyt2 (307251568), LOC307262422 (307262422).
Step 3: CDP-ethanolamine <=> Phosphatidylethanolamine. Reaction R02057.

Reaction sequence 9 (genes listed for only part of it)
Step 1: Betaine <=> N,N-Dimethylglycine. Betaine + L-Homocysteine <=> N,N-Dimethylglycine + L-Methionine (R02821, EC 2.1.1.5). Catalysed by betaine-homocysteine S-methyltransferase: LOC307257480 (307257480), LOC307259569 (307259569), LOC307265130 (307265130), LOC307267748 (307267748).
Step 2: N,N-Dimethylglycine <=> Sarcosine. Reaction R01565.
Step 3: Sarcosine <=> Glycine. Sarcosine + Tetrahydrofolate + Electron-transferring flavoprotein <=> Glycine + 5,10-Methylenetetrahydrofolate + Reduced electron-transferring flavoprotein (R00611, EC 1.5.8.3). Catalysed by sarcosine dehydrogenase: sardh (307264728).

Reaction sequence 10 (genes listed for only part of it)
Step 1: C22970 <=> C22971. Reaction R13398.
Step 2: C22971 <=> C22963. C22971 + H2O <=> C22963 + Ethanolamine phosphate (R13399, EC 3.1.-.-). Catalysed by ethanolamine phosphate phosphodiesterase: mppe1 (307255562).
Step 3: C22963 <=> C22964. C22963 + H2O <=> C22964 + Unsaturated fatty acid (R13394, EC 3.1.1.-). Catalysed by post-GPI attachment to proteins factor 3: pgap3 (307266803).
Step 4: C22964 <=> C22965. Reaction R13396.

Reaction sequence 11 (genes listed for only part of it)
Step 1: Acetyl-CoA + Oxaloacetate <=> Citrate. Reaction R00351.
Step 2: Citrate <=> Isocitrate. Citrate <=> cis-Aconitate + H2O (R01325, EC 4.2.1.3). Catalysed by aconitate hydratase: LOC307262525 (307262525), aco2 (307266605), aco1 (307269068). Then: Isocitrate <=> cis-Aconitate + H2O (R01900, EC 4.2.1.3). Catalysed by aconitate hydratase: LOC307262525, aco2, aco1. Alternatively: Citrate <=> Isocitrate (R01324, EC 4.2.1.3). Catalysed by aconitate hydratase: LOC307262525, aco2, aco1.
Step 3: Isocitrate <=> 2-Oxoglutarate. Isocitrate + NAD+ <=> 2-Oxoglutarate + CO2 + NADH + H+ (R00709, EC 1.1.1.41). Catalysed by isocitrate dehydrogenase (NAD+): idh3b (307249022), idh3a (307251077), idh3g (307253635).
Step 4: 2-Oxoglutarate + Enzyme N6-(lipoyl)lysine => [Dihydrolipoyllysine-residue succinyltransferase] S-succinyldihydrolipoyllysine. 2-Oxoglutarate + Thiamin diphosphate <=> 3-Carboxy-1-hydroxypropyl-ThPP + CO2 (R00621, EC 1.2.4.2). Catalysed by 2-oxoglutarate dehydrogenase E1 component: ogdhl (307258017), ogdhb (307265247). Then: 3-Carboxy-1-hydroxypropyl-ThPP + Enzyme N6-(lipoyl)lysine <=> [Dihydrolipoyllysine-residue succinyltransferase] S-succinyldihydrolipoyllysine + Thiamin diphosphate (R03316, EC 1.2.4.2). Catalysed by 2-oxoglutarate dehydrogenase E1 component: ogdhl, ogdhb. Alternatively: 2-Oxoglutarate + Enzyme N6-(lipoyl)lysine <=> [Dihydrolipoyllysine-residue succinyltransferase] S-succinyldihydrolipoyllysine + CO2 (R01700, EC 1.2.4.2). Catalysed by 2-oxoglutarate dehydrogenase E1 component: ogdhl, ogdhb.
Step 5: [Dihydrolipoyllysine-residue succinyltransferase] S-succinyldihydrolipoyllysine => Succinyl-CoA + Enzyme N6-(dihydrolipoyl)lysine. Reaction R02570.
Step 6: Enzyme N6-(dihydrolipoyl)lysine <=> Enzyme N6-(lipoyl)lysine. Enzyme N6-(dihydrolipoyl)lysine + NAD+ <=> Enzyme N6-(lipoyl)lysine + NADH + H+ (R07618, EC 1.8.1.4). Catalysed by dihydrolipoyl dehydrogenase: dld (307250756).
Step 7: Succinyl-CoA <=> Succinate. GTP + Succinate + CoA <=> GDP + Orthophosphate + Succinyl-CoA (R00432, EC 6.2.1.4). Catalysed by succinyl-CoA synthetase alpha subunit: suclg1 (307251589); succinyl-CoA synthetase beta subunit: suclg2 (307249451), sucla2 (307258680). Alternatively: ITP + Succinate + CoA <=> IDP + Orthophosphate + Succinyl-CoA (R00727, EC 6.2.1.4). Catalysed by succinyl-CoA synthetase alpha subunit: suclg1; succinyl-CoA synthetase beta subunit: suclg2, sucla2.
Step 8: Succinate <=> Fumarate. Quinone + Succinate <=> Hydroquinone + Fumarate (R02164, EC 1.3.5.1). Catalysed by succinate dehydrogenase (ubiquinone) cytochrome b560 subunit: sdhc (307255593).
Step 9: Fumarate <=> (S)-Malate. (S)-Malate <=> Fumarate + H2O (R01082, EC 4.2.1.2). Catalysed by fumarate hydratase, class II: fh (307254831).
Step 10: (S)-Malate <=> Oxaloacetate. (S)-Malate + NAD+ <=> Oxaloacetate + NADH + H+ (R00342, EC 1.1.1.37). Catalysed by malate dehydrogenase: mdh2 (307259805).

Reaction sequence 12 (genes listed for only part of it)
Step 1: alpha-D-Glucose <=> alpha-D-Glucose 6-phosphate. Reaction R01786 (LOC307250133, LOC307250141, LOC307251367, LOC307261129, hk2), as in step 1 of reaction sequence 7.
Step 2: alpha-D-Glucose 6-phosphate <=> D-Fructose 6-phosphate. Reaction R13199.
Step 3: D-Fructose 6-phosphate <=> D-Fructose 1,6-bisphosphate. ATP + D-Fructose 6-phosphate <=> ADP + D-Fructose 1,6-bisphosphate (R00756, EC 2.7.1.11). Catalysed by 6-phosphofructokinase 1: pfkmb (307248911), pfkma (307253436), pfkpb (307254974), pfkla (307258661), pfkpa (307267835).
Step 4: D-Fructose 1,6-bisphosphate <=> Glycerone phosphate + D-Glyceraldehyde 3-phosphate (R01068, EC 4.1.2.13). Catalysed by fructose-bisphosphate aldolase, class I: aldob (307256180), aldocb (307260467), LOC307262686 (307262686), aldoab (307266595), LOC307271346 (307271346).
Step 5: Glycerone phosphate <=> D-Glyceraldehyde 3-phosphate. D-Glyceraldehyde 3-phosphate <=> Glycerone phosphate (R01015, EC 5.3.1.1). Catalysed by triosephosphate isomerase (TIM): tpi1b (307259895), tpi1a (307263784).
Step 6: D-Glyceraldehyde 3-phosphate <=> 3-Phospho-D-glyceroyl phosphate. Reaction R01061 or R01063.
Step 7: 3-Phospho-D-glyceroyl phosphate <=> 3-Phospho-D-glycerate. Reaction R01512.
Step 8: 3-Phospho-D-glycerate <=> 2-Phospho-D-glycerate. 2-Phospho-D-glycerate <=> 3-Phospho-D-glycerate (R01518, EC 5.4.2.11). Catalysed by 2,3-bisphosphoglycerate-dependent phosphoglycerate mutase: pgam1b (307252076), LOC307257986 (307257986), pgam2 (307265473); bisphosphoglycerate/phosphoglycerate mutase: bpgm (307250802).
Step 9: 2-Phospho-D-glycerate <=> Phosphoenolpyruvate. Reaction R00658.
Step 10: Phosphoenolpyruvate <=> Pyruvate. ATP + Pyruvate <=> ADP + Phosphoenolpyruvate (R00200, EC 2.7.1.40). Catalysed by pyruvate kinase: LOC307250228 (307250228), LOC307252507 (307252507), LOC307255515 (307255515).

Reaction sequence 13
Step 1: Acetyl-CoA <=> Malonyl-CoA. ATP + Acetyl-CoA + HCO3- <=> ADP + Orthophosphate + Malonyl-CoA (R00742, EC 6.4.1.2). Catalysed by acetyl-CoA carboxylase / biotin carboxylase 2: acacb (307265913).
Step 2: Malonyl-CoA <=> Malonyl-[acyl-carrier protein]. Malonyl-CoA + Acyl-carrier protein <=> CoA + Malonyl-[acyl-carrier protein] (R01626, EC 2.3.1.85). Catalysed by fatty acid synthase, animal type: fasn.
Step 3: From the substrate of step 1: Acetyl-CoA <=> Acetyl-[acyl-carrier protein]. Acetyl-CoA + Acyl-carrier protein <=> CoA + Acetyl-[acyl-carrier protein] (R01624, EC 2.3.1.85). Catalysed by fatty acid synthase, animal type: fasn.
Step 4: Acetyl-[acyl-carrier protein] + Malonyl-[acyl-carrier protein] <=> Acetoacetyl-[acp]. Reaction R04355 (fasn, oxsm), as in step 1 of reaction sequence 1.

Reaction sequence 14 (genes listed for only part of it)
Step 1: (6Z,9Z,12Z,15Z,18Z,21Z)-Tetracosahexaenoyl-CoA => (2E,6Z,9Z,12Z,15Z,18Z,21Z)-Tetracosaheptaenoyl-CoA. (6Z,9Z,12Z,15Z,18Z,21Z)-Tetracosahexaenoyl-CoA + Oxygen <=> (2E,6Z,9Z,12Z,15Z,18Z,21Z)-Tetracosaheptaenoyl-CoA + Hydrogen peroxide (R07934, EC 1.3.3.6). Catalysed by acyl-CoA oxidase: acox1, acox3.
Step 2: (2E,6Z,9Z,12Z,15Z,18Z,21Z)-Tetracosaheptaenoyl-CoA => (3R,6Z,9Z,12Z,15Z,18Z,21Z)-3-Hydroxytetracosahexaenoyl-CoA. Reaction R07935.
Step 3: (3R,6Z,9Z,12Z,15Z,18Z,21Z)-3-Hydroxytetracosahexaenoyl-CoA => (6Z,9Z,12Z,15Z,18Z,21Z)-3-Oxotetracosahexaenoyl-CoA. Reaction R07936.
Step 4: (6Z,9Z,12Z,15Z,18Z,21Z)-3-Oxotetracosahexaenoyl-CoA => (4Z,7Z,10Z,13Z,16Z,19Z)-Docosahexaenoyl-CoA. (4Z,7Z,10Z,13Z,16Z,19Z)-Docosahexaenoyl-CoA + Acetyl-CoA <=> CoA + (6Z,9Z,12Z,15Z,18Z,21Z)-3-Oxotetracosahexaenoyl-CoA (R07937, EC 2.3.1.176). Catalysed by sterol carrier protein 2: scp2a (307254962).

Name of this pathway: Metabolic pathways - Ammodytes marinus (lesser sand-eel)
KEGG pathway ammm01100
Class: Pathway map
